A KEGG organism pathway
Organism: Pandoraea pnomenusa 3kgm (Prokaryotes > Bacteria > Betaproteobacteria > Pandoraea)
Genes are placed on KEGG's reference pathway by orthology. The organism may not use every step.

[Reactions]
* 4,5-Dihydroxyphthalate => 3,4-Dihydroxybenzoate. 4,5-Dihydroxyphthalate <=> 3,4-Dihydroxybenzoate + CO2 (R01635, EC 4.1.1.55). Catalysed by 4,5-dihydroxyphthalate decarboxylase: U875_17135.
* 3,4-Dihydroxybenzoate => 3-Carboxy-cis,cis-muconate. 3,4-Dihydroxybenzoate + Oxygen <=> 3-Carboxy-cis,cis-muconate (R01631, EC 1.13.11.3). Catalysed by protocatechuate 3,4-dioxygenase, alpha subunit: U875_18565; protocatechuate 3,4-dioxygenase, beta subunit: U875_18570.
* 4-Hydroxyphthalate => 3-Hydroxybenzoate. 4-Hydroxyphthalate <=> 3-Hydroxybenzoate + CO2 (R05375, EC 4.1.1.55). Catalysed by 4,5-dihydroxyphthalate decarboxylase: U875_17135.
* Fluorene => Fluoren-9-ol. Fluorene + Oxygen + NADH + H+ <=> Fluoren-9-ol + NAD+ + H2O (R05422, EC 1.14.12.12, 1.14.12.-). Catalysed by naphthalene 1,2-dioxygenase ferredoxin component: U875_04305; naphthalene 1,2-dioxygenase ferredoxin reductase component: U875_04290.
* Fluorene => (+)-(3S,4R)-cis-3,4-Dihydroxy-3,4-dihydrofluorene. Fluorene + Oxygen + NADH + H+ <=> (+)-(3S,4R)-cis-3,4-Dihydroxy-3,4-dihydrofluorene + NAD+ (R05423, EC 1.14.12.12). Catalysed by naphthalene 1,2-dioxygenase ferredoxin component: U875_04305; naphthalene 1,2-dioxygenase ferredoxin reductase component: U875_04290.
* Anthracene => Anthracene-cis-1,2-dihydrodiol. Anthracene + Oxygen + NADH + H+ <=> Anthracene-cis-1,2-dihydrodiol + NAD+ (R07704, EC 1.14.12.12). Catalysed by naphthalene 1,2-dioxygenase ferredoxin component: U875_04305; naphthalene 1,2-dioxygenase ferredoxin reductase component: U875_04290.
* Benzo[a]pyrene => Benzo[a]pyrene-cis-9,10-dihydrodiol. Benzo[a]pyrene + Oxygen + NADH + H+ <=> Benzo[a]pyrene-cis-9,10-dihydrodiol + NAD+ (R09159, EC 1.14.12.12). Catalysed by naphthalene 1,2-dioxygenase ferredoxin component: U875_04305; naphthalene 1,2-dioxygenase ferredoxin reductase component: U875_04290.

Name of this pathway: Polycyclic aromatic hydrocarbon degradation - Pandoraea pnomenusa 3kgm
KEGG pathway ppk00624
Class: Metabolism > Xenobiotics biodegradation and metabolism
